Glyoxylate and dicarboxylate metabolism in Prevotella intermedia
Subsystem of 28131.7 (emmamglass/PATHGENN), a genome-scale metabolic model of Prevotella intermedia. It holds 5 reactions and 9 genes.
The model file names no subsystems; reactions are grouped by the subsystem or pathway that their identifiers have in BiGG, VMH, KEGG or MetaCyc, so a group may be only a fragment of its pathway.
Gene identifiers with a prefix, such as pit:PIN17_A1430, appear to be sequence matches in KEGG and can belong to other species.

1. Aminomethyltransferase, EC 1.4.4.2, 1.8.1.4, 2.1.2.10
   Glycine + NAD + Tetrahydrofolate <-> NADH + CO2 + NH3 + 5-10-Methylenetetrahydrofolate  (cytosol)
   Genes: pit:PIN17_A1430 or pit:PIN17_A1428 or pit:PIN17_A1429 or pit:PIN17_A1426 or pit:PIN17_A1427

2. Phosphoglycolate Phosphatase, Glyoxysomal, EC 3.1.3.18
   2-Phosphoglycolate + H2O -> Phosphate + Glycolate  (cytosol)
   Genes: pit:PIN17_A1383 or pmz:HMPREF0659_A7196

3. (S)-2-Hydroxy-Acid Oxidase, EC 1.1.3.15
   Glycolate + O2 -> H2O2 + Glyoxalate  (cytosol)
   Genes: dpi:BN4_20325

4. Glycolate dehydrogenase (NAD), EC 1.1.1.26, 1.1.1.29, 1.1.99.14
   NAD + Glycolate <-> NADH + Glyoxalate + H+  (cytosol)
   Genes: pit:PIN17_A1380

5. 3-Oxalomalate Glyoxylate-Lyase (Oxaloacetate-Forming), EC 4.1.3.13
   3-Oxalomalate <-> Oxaloacetate + Glyoxalate  (cytosol)